One subsystem of AGORA2 Streptococcus pneumoniae GA04672, a genome-scale metabolic model of Streptococcus pneumoniae GA04672, version 2.01: 9 reactions and 12 genes.

1. tRNA uracil 4-sulfurtransferase
   Adenylyl-[ThiS protein] + S-sulfanylcysteine-[IscS protein] + NADPH ⇌ AMP + HS-[IscS protein] + NADP+ + Thiocarboxy-[ThiS protein]  (cytosol)
   Genes: 1069627.3.842_15.peg

2. thiazole phosphate synthesis
   ATP + L-cysteine + 1-deoxy-D-xylulose 5-phosphate + L-tyrosine → 4-Hydroxy-benzyl alcohol + 4-Methyl-5-(2-phosphoethyl)-thiazole + L-alanine + AMP + CO2 + H2O + H+ + Diphosphate  (cytosol)
   Genes: unknown genes and CN26_RS08330

3. thiamine-phosphate diphosphorylase, EC 2.5.1.3
   2-Methyl-4-amino-5-hydroxymethylpyrimidine diphosphate + 4-Methyl-5-(2-phosphoethyl)-thiazole + H+ → Diphosphate + Thiamin monophosphate  (cytosol)
   Genes: CN26_RS06540 or CN26_RS06575

4. Thiamine-phosphate diphosphorylase
   2-Methyl-4-amino-5-hydroxymethylpyrimidine diphosphate + 4-Methyl-5-[2-(phosphonooxy)ethyl]-1,3-thiazole-2-carboxylate + 2 H+ ⇌ CO2 + Diphosphate + Thiamin monophosphate  (cytosol)
   Genes: 1069627.3.672_5.peg or 1069627.3.679_5.peg

5. Thiamin Pyrophosphokinase (Ec 2.7.6.2)
   ATP + Thiamin → AMP + H+ + Thiamine diphosphate  (cytosol)
   Genes: CN26_RS12650

6. thiaminase, EC 3.5.99.2
   H2O + Thiamin → 4-Amino-5-hydroxymethyl-2-methylpyrimidine + 4-Methyl-5-(2-hydroxyethyl)-thiazole + H+  (cytosol)
   Genes: CN26_RS06560

7. hydroxymethylpyrimidine kinase (ATP), EC 2.7.1.49
   4-Amino-5-hydroxymethyl-2-methylpyrimidine + ATP → 4-Amino-2-methyl-5-phosphomethylpyrimidine + ADP + H+  (cytosol)
   Genes: CN26_RS06580

8. phosphomethylpyrimidine kinase, EC 2.7.4.7
   4-Amino-2-methyl-5-phosphomethylpyrimidine + ATP → 2-Methyl-4-amino-5-hydroxymethylpyrimidine diphosphate + ADP  (cytosol)
   Genes: 1069627.3.680_18.peg

9. hydroxyethylthiazole kinase, EC 2.7.1.50
   4-Methyl-5-(2-hydroxyethyl)-thiazole + ATP → 4-Methyl-5-(2-phosphoethyl)-thiazole + ADP + H+  (cytosol)
   Genes: CN26_RS06570 or CN26_RS06535

Genes: CN26_RS06570, CN26_RS06535, CN26_RS06580, 1069627.3.680_18.peg, 1069627.3.842_15.peg, CN26_RS08330, CN26_RS12650, CN26_RS06560, CN26_RS06540, CN26_RS06575, 1069627.3.672_5.peg, 1069627.3.679_5.peg

Subsystem: Thiamine metabolism